Pentose and glucuronate interconversions in Campylobacter jejuni subsp. jejuni 00-2425
Subsystem of 1357994.3 (emmamglass/Bacterial_Pathogens_GENRE_Database), a genome-scale metabolic model of Campylobacter jejuni subsp. jejuni 00-2425. It holds 3 reactions and 4 genes.
The model file names no subsystems; reactions are grouped by the subsystem or pathway that their identifiers have in BiGG, VMH, KEGG or MetaCyc, so a group may be only a fragment of its pathway.
Identifiers like pls:VT03_03445 are KEGG genes, often of other species, which seem to stand in for this genome's matching genes.

- 2-Dehydro-3-deoxy-D-xylonate <=> Pyruvate + Glycolaldehyde in the cytosol. 2-Dehydro-3-Deoxy-D-Pentonate Glycolaldehyde-Lyase (Pyruvate-Forming) (EC 4.1.2.28), encoded by pls:VT03_03445.
- UTP + Glucose-1-phosphate <=> PPi + UDP-glucose in the cytosol. GALU (EC 2.7.7.9), encoded by cje:Cj1536c.
- D-Altronate => H2O + 2-keto-3-deoxygluconate in the cytosol. D-Altronate Hydro-Lyase (2-Dehydro-3-Deoxy-D-Gluconate-Forming) (EC 4.2.1.7), encoded by cjs:CJS3_0475 or cjej:N564_00469.